A KEGG organism pathway
Organism: Caldibacillus thermoamylovorans (Prokaryotes > Bacteria > Bacilli > Caldibacillus) (part 2 of 3)
Projected from a reference pathway through KEGG orthologs, so not all of it need apply to this organism.

Reaction sequence 16
7) Uroporphyrinogen III <=> Coproporphyrinogen III. Uroporphyrinogen III <=> Coproporphyrinogen III + 4 CO2 (R03197, EC 4.1.1.37). Catalysed by uroporphyrinogen decarboxylase: CQJ30_06400.
8) Coproporphyrinogen III <=> Protoporphyrinogen IX. Coproporphyrinogen III + 2 S-Adenosyl-L-methionine <=> Protoporphyrinogen IX + 2 CO2 + 2 L-Methionine + 2 5'-Deoxyadenosine (R06895, EC 1.3.98.3). Catalysed by oxygen-independent coproporphyrinogen III oxidase: CQJ30_12520.
9) Protoporphyrinogen IX <=> Protoporphyrin. Protoporphyrinogen IX + 3 Oxygen <=> Protoporphyrin + 3 Hydrogen peroxide (R03222, EC 1.3.3.4). Catalysed by protoporphyrinogen/coproporphyrinogen III oxidase: hemG (CQJ30_04105).
10) Protoporphyrin <=> Heme. Protoporphyrin + Fe2+ <=> Heme + 2 H+ (R00310, EC 4.98.1.1). Catalysed by protoporphyrin/coproporphyrin ferrochelatase: hemH (CQJ30_06405).

Reaction sequence 17 (genes listed for only part of it)
1) Phosphoenolpyruvate + D-Erythrose 4-phosphate <=> 2-Dehydro-3-deoxy-D-arabino-heptonate 7-phosphate. Phosphoenolpyruvate + D-Erythrose 4-phosphate + H2O <=> 2-Dehydro-3-deoxy-D-arabino-heptonate 7-phosphate + Orthophosphate (R01826, EC 2.5.1.54). Catalysed by 3-deoxy-7-phosphoheptulonate synthase / chorismate mutase: CQJ30_06905.
2) 2-Dehydro-3-deoxy-D-arabino-heptonate 7-phosphate <=> 3-Dehydroquinate. 2-Dehydro-3-deoxy-D-arabino-heptonate 7-phosphate <=> 3-Dehydroquinate + Orthophosphate (R03083, EC 4.2.3.4). Catalysed by 3-dehydroquinate synthase: CQJ30_09925.
3) 3-Dehydroquinate <=> 3-Dehydroshikimate. 3-Dehydroquinate <=> 3-Dehydroshikimate + H2O (R03084, EC 4.2.1.10). Catalysed by 3-dehydroquinate dehydratase I: CQJ30_09800.
4) 3-Dehydroshikimate <=> Shikimate. Reaction R02413. No gene is listed for this step.
5) Shikimate <=> Shikimate 3-phosphate. ATP + Shikimate <=> ADP + Shikimate 3-phosphate (R02412, EC 2.7.1.71). Catalysed by shikimate kinase: CQJ30_09900.
6) Shikimate 3-phosphate <=> 5-O-(1-Carboxyvinyl)-3-phosphoshikimate. Phosphoenolpyruvate + Shikimate 3-phosphate <=> Orthophosphate + 5-O-(1-Carboxyvinyl)-3-phosphoshikimate (R03460, EC 2.5.1.19). Catalysed by 3-phosphoshikimate 1-carboxyvinyltransferase: aroA (CQJ30_09920).
7) 5-O-(1-Carboxyvinyl)-3-phosphoshikimate <=> Chorismate. 5-O-(1-Carboxyvinyl)-3-phosphoshikimate <=> Chorismate + Orthophosphate (R01714, EC 4.2.3.5). Catalysed by chorismate synthase: CQJ30_09915.

Reaction sequence 18 (genes listed for only part of it)
1) Acetyl-CoA <=> Acetoacetyl-CoA. 2 Acetyl-CoA <=> CoA + Acetoacetyl-CoA (R00238, EC 2.3.1.16, 2.3.1.9). Catalysed by acetyl-CoA C-acetyltransferase: CQJ30_14010, CQJ30_14330, CQJ30_18285; acetyl-CoA acyltransferase: CQJ30_09340, CQJ30_15120, CQJ30_16485.
2) Acetoacetyl-CoA + Acetyl-CoA <=> (S)-3-Hydroxy-3-methylglutaryl-CoA. Reaction R01978. No gene is listed for this step.
3) (S)-3-Hydroxy-3-methylglutaryl-CoA <=> (R)-Mevalonate. Reaction R02082. No gene is listed for this step.
4) (R)-Mevalonate <=> (R)-5-Phosphomevalonate. ATP + (R)-Mevalonate <=> ADP + (R)-5-Phosphomevalonate (R02245, EC 2.7.1.36). Catalysed by mevalonate kinase: mvk (CQJ30_02485).
5) (R)-5-Phosphomevalonate <=> (R)-5-Diphosphomevalonate. ATP + (R)-5-Phosphomevalonate <=> ADP + (R)-5-Diphosphomevalonate (R03245, EC 2.7.4.2). Catalysed by phosphomevalonate kinase: CQJ30_02495.
6) (R)-5-Diphosphomevalonate <=> Isopentenyl diphosphate. ATP + (R)-5-Diphosphomevalonate <=> ADP + Orthophosphate + Isopentenyl diphosphate + CO2 (R01121, EC 4.1.1.33). Catalysed by diphosphomevalonate decarboxylase: mvaD (CQJ30_02490).
7) Isopentenyl diphosphate <=> Dimethylallyl diphosphate. Reaction R01123 (fni), as in step 8 of reaction sequence 5.

Reaction sequence 19 (genes listed for only part of it)
1) Ammonia <=> L-Glutamine. ATP + L-Glutamate + Ammonia <=> ADP + Orthophosphate + L-Glutamine (R00253, EC 6.3.1.2). Catalysed by glutamine synthetase: glnA (CQJ30_08885).
2) L-Glutamine <=> Carbamoyl phosphate. 2 ATP + L-Glutamine + HCO3- + H2O <=> 2 ADP + Orthophosphate + L-Glutamate + Carbamoyl phosphate (R00575, EC 6.3.5.5). Catalysed by carbamoyl-phosphate synthase large subunit: CQJ30_02715, CQJ30_07945; carbamoyl-phosphate synthase small subunit: CQJ30_02710, CQJ30_07940.
3) Carbamoyl phosphate <=> L-Citrulline. Carbamoyl phosphate + L-Ornithine <=> Orthophosphate + L-Citrulline (R01398, EC 2.1.3.3). Catalysed by ornithine carbamoyltransferase: argF (CQJ30_02720), argF (CQJ30_11980).
4) L-Citrulline <=> N-(L-Arginino)succinate. ATP + L-Citrulline + L-Aspartate <=> AMP + Diphosphate + N-(L-Arginino)succinate (R01954, EC 6.3.4.5). Catalysed by argininosuccinate synthase: CQJ30_02725.
5) N-(L-Arginino)succinate <=> L-Arginine. N-(L-Arginino)succinate <=> Fumarate + L-Arginine (R01086, EC 4.3.2.1). Catalysed by argininosuccinate lyase: argH (CQJ30_02730), argH (CQJ30_14670).
6) L-Arginine <=> CO2 + Ammonia. Reaction R13308. No gene is listed for this step.

Reaction sequence 20
1) Chorismate <=> Prephenate (R01715, EC 5.4.99.5). Catalysed by chorismate mutase: CQJ30_16635; 3-deoxy-7-phosphoheptulonate synthase / chorismate mutase: CQJ30_06905; chorismate mutase / prephenate dehydratase: CQJ30_09910.
2) Prephenate <=> Phenylpyruvate. Prephenate <=> Phenylpyruvate + H2O + CO2 (R01373, EC 4.2.1.51). Catalysed by chorismate mutase / prephenate dehydratase: CQJ30_09910.
3) Phenylpyruvate <=> L-Phenylalanine. L-Phenylalanine + 2-Oxoglutarate <=> Phenylpyruvate + L-Glutamate (R00694, EC 2.6.1.1, 2.6.1.9). Catalysed by aspartate aminotransferase: CQJ30_11220; histidinol-phosphate aminotransferase: CQJ30_05045, CQJ30_11780.

Reaction sequence 21 (genes listed for only part of it)
1) D-Glucose 1-phosphate <=> ADP-glucose. ATP + D-Glucose 1-phosphate <=> Diphosphate + ADP-glucose (R00948, EC 2.7.7.27). Catalysed by glucose-1-phosphate adenylyltransferase: glgC (CQJ30_08655), glgD (CQJ30_08660).
2) ADP-glucose <=> Amylose. ADP-glucose + Amylose <=> ADP + Amylose (R02421, EC 2.4.1.21). Catalysed by starch synthase: CQJ30_08665.
3) Amylose <=> Starch (R02110, EC 2.4.1.18). Catalysed by 1,4-alpha-glucan branching enzyme: CQJ30_08650.
4) Starch <=> Maltodextrin. Reaction R11261. No gene is listed for this step.
5) Maltodextrin <=> 1-alpha-D-[(1->4)-alpha-D-Glucosyl](n-1)-alpha-D-glucopyranoside. Reaction R01824. No gene is listed for this step.
6) 1-alpha-D-[(1->4)-alpha-D-Glucosyl](n-1)-alpha-D-glucopyranoside <=> alpha,alpha-Trehalose. Reaction R11256. No gene is listed for this step.

Further reactions
3-Oxo-OPC8-CoA <=> OPC6-CoA. OPC6-CoA + Acetyl-CoA <=> CoA + 3-Oxo-OPC8-CoA (R07891, EC 2.3.1.16). Catalysed by acetyl-CoA acyltransferase: CQJ30_09340, CQJ30_15120, CQJ30_16485.
3-Oxo-OPC6-CoA <=> OPC4-CoA. OPC4-CoA + Acetyl-CoA <=> CoA + 3-Oxo-OPC6-CoA (R07895, EC 2.3.1.16). Catalysed by acetyl-CoA acyltransferase: CQJ30_09340, CQJ30_15120, CQJ30_16485.
3-Oxo-OPC4-CoA <=> (+)-7-Isojasmonic acid CoA. (+)-7-Isojasmonic acid CoA + Acetyl-CoA <=> CoA + 3-Oxo-OPC4-CoA (R07899, EC 2.3.1.16). Catalysed by acetyl-CoA acyltransferase: CQJ30_09340, CQJ30_15120, CQJ30_16485.
Hydrogen peroxide <=> Oxygen. 2 Hydrogen peroxide <=> Oxygen + 2 H2O (R00009, EC 1.11.1.6). Catalysed by catalase: CQJ30_05920, CQJ30_18780.
Glycine <=> L-Serine. 5,10-Methylenetetrahydrofolate + Glycine + H2O <=> Tetrahydrofolate + L-Serine (R00945, EC 2.1.2.1). Catalysed by glycine hydroxymethyltransferase: CQJ30_18110.
Hydroxypyruvate <=> D-Glycerate. D-Glycerate + NAD+ <=> Hydroxypyruvate + NADH + H+ (R01388, EC 1.1.1.26). Catalysed by glyoxylate reductase: CQJ30_14960.
Glycine <=> Ammonia. Glycine + Tetrahydrofolate + NAD+ <=> 5,10-Methylenetetrahydrofolate + Ammonia + CO2 + NADH + H+ (R01221, EC 1.4.1.27). Catalysed by glycine cleavage system P protein (glycine dehydrogenase) subunit 1: CQJ30_12125; glycine cleavage system P protein (glycine dehydrogenase) subunit 2: CQJ30_12120; dihydrolipoyl dehydrogenase: lpdA (CQJ30_07560), lpdA (CQJ30_11915), lpdA (CQJ30_18995); glycine cleavage system T protein (aminomethyltransferase): gcvT (CQJ30_12130); glycine cleavage system H protein: gcvH (CQJ30_15105).
2-Methoxy-6-all-trans-polyprenyl-1,4-benzoquinol <=> 5-Methoxy-2-methyl-3-(all-trans-polyprenyl)benzene-1,4-diol. S-Adenosyl-L-methionine + 2-Methoxy-6-all-trans-polyprenyl-1,4-benzoquinol <=> S-Adenosyl-L-homocysteine + 5-Methoxy-2-methyl-3-(all-trans-polyprenyl)benzene-1,4-diol (R09737, EC 2.1.1.201). Catalysed by demethylmenaquinone methyltransferase / 2-methoxy-6-polyprenyl-1,4-benzoquinol methylase: CQJ30_11355.
D-Fructose 6-phosphate <=> D-Mannose 6-phosphate. D-Mannose 6-phosphate <=> D-Fructose 6-phosphate (R00772, EC 5.3.1.8). Catalysed by mannose-6-phosphate isomerase: manA (CQJ30_17115).
Anthraniloyl-CoA <=> 2-Methylquinolin-4-ol. Anthraniloyl-CoA + 2 Malonyl-CoA <=> 2-Methylquinolin-4-ol + 3 CO2 + 3 CoA (R12049, EC 2.3.1.-). Catalysed by acyl carrier protein: CQJ30_08095.
Indoleglycerol phosphate <=> Indole. Indoleglycerol phosphate <=> Indole + D-Glyceraldehyde 3-phosphate (R02340, EC 4.2.1.20). Catalysed by tryptophan synthase alpha chain: CQJ30_05130; tryptophan synthase beta chain: trpB.
L-Methionine <=> S-Adenosyl-L-methionine. Orthophosphate + Diphosphate + S-Adenosyl-L-methionine <=> ATP + L-Methionine + H2O (R00177, EC 2.5.1.6). Catalysed by S-adenosylmethionine synthetase: CQJ30_14235.
Fe-coproporphyrin III <=> Heme. Fe-coproporphyrin III + 2 Hydrogen peroxide <=> Heme + 2 CO2 + 4 H2O (R11522, EC 1.3.98.5). Catalysed by hydrogen peroxide-dependent heme synthase: CQJ30_18380.
L-Ornithine <=> D-Ornithine (R00672, EC 5.1.1.12). Catalysed by ornithine racemase: CQJ30_05420.
L-Arogenate <=> L-Phenylalanine. L-Arogenate <=> L-Phenylalanine + H2O + CO2 (R00691, EC 4.2.1.51). Catalysed by chorismate mutase / prephenate dehydratase: CQJ30_09910.
4,4'-Diaponeurosporenic acid <=> Glucosyl-4,4'-diaponeurosporenoate (R07655, EC 2.4.1.-). Catalysed by 4,4'-diaponeurosporenoate glycosyltransferase: CQJ30_01905.
trans,trans-Farnesyl diphosphate <=> di-trans,poly-cis-Undecaprenyl diphosphate. trans,trans-Farnesyl diphosphate + 8 Isopentenyl diphosphate <=> di-trans,poly-cis-Undecaprenyl diphosphate + 8 Diphosphate (R06447, EC 2.5.1.31). Catalysed by undecaprenyl diphosphate synthase: CQJ30_08410.
trans,trans-Farnesyl diphosphate <=> all-trans-Heptaprenyl diphosphate. trans,trans-Farnesyl diphosphate + 4 Isopentenyl diphosphate <=> all-trans-Heptaprenyl diphosphate + 4 Diphosphate (R09247, EC 2.5.1.30). Catalysed by heptaprenyl diphosphate synthase component 1: CQJ30_11360; heptaprenyl diphosphate synthase component 2: hepT (CQJ30_11350).
Acyl-carrier protein + Malonyl-CoA <=> Malonyl-[acyl-carrier protein]. Malonyl-CoA + Acyl-carrier protein <=> CoA + Malonyl-[acyl-carrier protein] (R01626, EC 2.3.1.39). Catalysed by [acyl-carrier-protein] S-malonyltransferase: fabD (CQJ30_08085).
Acetyl-CoA <=> Malonyl-CoA. ATP + Acetyl-CoA + HCO3- <=> ADP + Orthophosphate + Malonyl-CoA (R00742, EC 6.4.1.2). Catalysed by acetyl-CoA carboxylase, biotin carboxylase subunit: accC (CQJ30_12035), CQJ30_18635; acetyl-CoA carboxylase carboxyl transferase subunit alpha: CQJ30_13555; acetyl-CoA carboxylase carboxyl transferase subunit beta: CQJ30_13560; acetyl-CoA carboxylase biotin carboxyl carrier protein: accB (CQJ30_12040), CQJ30_18630.
Acetaldehyde <=> Acetate. Acetaldehyde + NAD+ + H2O <=> Acetate + NADH + H+ (R00710, EC 1.2.1.3). Catalysed by aldehyde dehydrogenase (NAD+): CQJ30_06900, CQJ30_07265.
Acetate <=> Acetyl-CoA. ATP + Acetate + CoA <=> AMP + Diphosphate + Acetyl-CoA (R00235, EC 6.2.1.1). Catalysed by acetyl-CoA synthetase: CQJ30_04095, CQJ30_08840, CQJ30_13935.
Propanoyl-CoA + Acetyl-CoA <=> 2-Methylacetoacetyl-CoA. Propanoyl-CoA + Acetyl-CoA <=> CoA + 2-Methylacetoacetyl-CoA (R00927, EC 2.3.1.16). Catalysed by acetyl-CoA acyltransferase: CQJ30_09340, CQJ30_15120, CQJ30_16485.
cis-beta-D-Glucosyl-2-hydroxycinnamate <=> cis-2-Hydroxycinnamate. cis-beta-D-Glucosyl-2-hydroxycinnamate + H2O <=> cis-2-Hydroxycinnamate + D-Glucose (R04998, EC 3.2.1.21). Catalysed by beta-glucosidase: CQJ30_04835; beta-glucosidase: CQJ30_16875.
Malonyl-CoA <=> Dodecanoyl-[acyl-carrier protein]. Malonyl-CoA + Acetyl-CoA <=> Dodecanoyl-[acyl-carrier protein] (R11671). Catalysed by 3-oxoacyl-[acyl-carrier protein] reductase: CQJ30_01880, CQJ30_08090, fabG (CQJ30_08590), CQJ30_09345, CQJ30_14000, fabG (CQJ30_16500); enoyl-[acyl-carrier protein] reductase I: CQJ30_06690; [acyl-carrier-protein] S-malonyltransferase: fabD.
L-Aspartate <=> Oxaloacetate. L-Aspartate + 2-Oxoglutarate <=> Oxaloacetate + L-Glutamate (R00355, EC 2.6.1.1). Catalysed by aspartate aminotransferase: CQJ30_11220.
Oxaloacetate <=> Phosphoenolpyruvate. ATP + Oxaloacetate <=> ADP + Phosphoenolpyruvate + CO2 (R00341, EC 4.1.1.49). Catalysed by phosphoenolpyruvate carboxykinase (ATP): pckA (CQJ30_14240).
Phosphoenolpyruvate + Glycerone <=> Pyruvate + Glycerone phosphate (R01012, EC 2.7.1.121). Catalysed by phosphoenolpyruvate---glycerone phosphotransferase subunit DhaK: CQJ30_04370.
Glycerone phosphate <=> sn-Glycerol 1-phosphate. sn-Glycerol 1-phosphate + NAD+ <=> Glycerone phosphate + NADH + H+ (R05679, EC 1.1.1.261). Catalysed by glycerol-1-phosphate dehydrogenase [NAD(P)+]: CQJ30_02815.
sn-Glycerol 1-phosphate <=> Heptaprenylglyceryl phosphate. sn-Glycerol 1-phosphate + all-trans-Heptaprenyl diphosphate <=> Heptaprenylglyceryl phosphate + Diphosphate (R12699, EC 2.5.1.-). Catalysed by heptaprenylglyceryl phosphate synthase: CQJ30_03495.
Heptaprenylglycerol <=> Diacetylheptaprenylglycerol. Heptaprenylglycerol + 2 Acetyl-CoA <=> Diacetylheptaprenylglycerol + 2 CoA (R12701, EC 2.3.1.-). Catalysed by heptaprenylglycerol acetyltransferase: CQJ30_15915.
Glycerone phosphate <=> sn-Glycerol 1-phosphate. sn-Glycerol 1-phosphate + NADP+ <=> Glycerone phosphate + NADPH + H+ (R05680, EC 1.1.1.261). Catalysed by glycerol-1-phosphate dehydrogenase [NAD(P)+]: CQJ30_02815.
Pyruvate <=> Phosphoenolpyruvate. ATP + Pyruvate <=> ADP + Phosphoenolpyruvate (R00200, EC 2.7.1.40). Catalysed by pyruvate kinase: pyk (CQJ30_13545).
Pyruvate <=> Acetyl-CoA. Pyruvate + CoA + NAD+ <=> Acetyl-CoA + CO2 + NADH + H+ (R00209, EC 1.2.1.104). Catalysed by pyruvate dehydrogenase E1 component subunit alpha: pdhA (CQJ30_02935), pdhA (CQJ30_07545); pyruvate dehydrogenase E1 component subunit beta: CQJ30_02940, CQJ30_07550; dihydrolipoyl dehydrogenase: lpdA; pyruvate dehydrogenase E2 component (dihydrolipoyllysine-residue acetyltransferase): CQJ30_02930, CQJ30_07555, CQJ30_18980.
L-Tyrosine <=> 3-(4-Hydroxyphenyl)pyruvate. L-Tyrosine + 2-Oxoglutarate <=> 3-(4-Hydroxyphenyl)pyruvate + L-Glutamate (R00734, EC 2.6.1.1, 2.6.1.9). Catalysed by aspartate aminotransferase: CQJ30_11220; histidinol-phosphate aminotransferase: CQJ30_05045, CQJ30_11780.
Dimethylallyl diphosphate <=> tRNA containing 6-isopentenyladenosine. Dimethylallyl diphosphate + tRNA adenine <=> Diphosphate + tRNA containing 6-isopentenyladenosine (R01122, EC 2.5.1.75). Catalysed by tRNA dimethylallyltransferase: CQJ30_08855.
Dimethylallyl diphosphate <=> 1-Hydroxy-2-methyl-2-butenyl 4-diphosphate. Dimethylallyl diphosphate + 2 Oxidized ferredoxin + H2O <=> 1-Hydroxy-2-methyl-2-butenyl 4-diphosphate + 2 Reduced ferredoxin + 2 H+ (R08210, EC 1.17.7.4). Catalysed by 4-hydroxy-3-methylbut-2-en-1-yl diphosphate reductase: CQJ30_12350.
L-Valine <=> 3-Methyl-2-oxobutanoic acid. L-Valine + H2O + NAD+ <=> 3-Methyl-2-oxobutanoic acid + Ammonia + NADH + H+ (R01434, EC 1.4.1.9). Catalysed by leucine dehydrogenase: CQJ30_11920.
L-Isoleucine <=> (S)-3-Methyl-2-oxopentanoic acid. L-Isoleucine + NAD+ + H2O <=> (S)-3-Methyl-2-oxopentanoic acid + Ammonia + NADH + H+ (R02196, EC 1.4.1.9). Catalysed by leucine dehydrogenase: CQJ30_11920.
2-Oxoglutarate <=> Succinyl-CoA. 2-Oxoglutarate + CoA + NAD+ <=> Succinyl-CoA + CO2 + NADH + H+ (R08549, EC 1.2.1.105). Catalysed by 2-oxoglutarate dehydrogenase E1 component: CQJ30_16445; dihydrolipoyl dehydrogenase: lpdA; 2-oxoglutarate dehydrogenase E2 component (dihydrolipoamide succinyltransferase): CQJ30_16440.
L-Glutamate <=> L-Glutamyl 5-phosphate. ATP + L-Glutamate <=> ADP + L-Glutamyl 5-phosphate (R00239, EC 2.7.2.11). Catalysed by glutamate 5-kinase: CQJ30_07000.
L-Glutamate <=> N-Acetyl-L-glutamate. Acetyl-CoA + L-Glutamate <=> CoA + N-Acetyl-L-glutamate (R00259, EC 2.3.1.1). Catalysed by glutamate N-acetyltransferase / amino-acid N-acetyltransferase: argJ (CQJ30_02695).
N-Acetyl-L-glutamate <=> N-Acetyl-L-glutamate 5-phosphate. ATP + N-Acetyl-L-glutamate <=> ADP + N-Acetyl-L-glutamate 5-phosphate (R02649, EC 2.7.2.8). Catalysed by acetylglutamate kinase: argB (CQJ30_02700).
Uroporphyrinogen I <=> Coproporphyrinogen I. Uroporphyrinogen I <=> Coproporphyrinogen I + 4 CO2 (R04972, EC 4.1.1.37). Catalysed by uroporphyrinogen decarboxylase: CQJ30_06400.
Coproporphyrinogen III <=> Coproporphyrin III. Coproporphyrinogen III + 3 Oxygen <=> Coproporphyrin III + 3 Hydrogen peroxide (R04178, EC 1.3.3.15). Catalysed by protoporphyrinogen/coproporphyrinogen III oxidase: hemG.
Heme <=> Heme O. Heme + H2O + trans,trans-Farnesyl diphosphate <=> Heme O + Diphosphate (R07411, EC 2.5.1.141). Catalysed by heme o synthase: CQJ30_05185, CQJ30_07640.
Heme O <=> Heme A. Heme O + H2O + 2 Acceptor <=> Heme A + 2 Reduced acceptor (R07412, EC 1.17.99.9). Catalysed by heme a synthase: CQJ30_07635.
3-Phospho-D-glycerate <=> 3-Phospho-D-glyceroyl phosphate. ATP + 3-Phospho-D-glycerate <=> ADP + 3-Phospho-D-glyceroyl phosphate (R01512, EC 2.7.2.3). Catalysed by phosphoglycerate kinase: pgk (CQJ30_15840).
3-Phospho-D-glycerate <=> 3-Phosphonooxypyruvate. 3-Phospho-D-glycerate + NAD+ <=> 3-Phosphonooxypyruvate + NADH + H+ (R01513, EC 1.1.1.95). Catalysed by D-3-phosphoglycerate dehydrogenase / 2-oxoglutarate reductase: CQJ30_14325, CQJ30_15040.
L-Serine <=> Pyruvate. L-Serine <=> Pyruvate + Ammonia (R00220, EC 4.3.1.17, 4.3.1.19). Catalysed by L-serine dehydratase: sdaAB (CQJ30_08060), sdaAA (CQJ30_08065), CQJ30_17155, sdaAA (CQJ30_17160); threonine dehydratase: CQJ30_14580.
L-Serine <=> O-Phospho-L-serine. O-Phospho-L-serine + H2O <=> L-Serine + Orthophosphate (R00582, EC 3.1.3.3). Catalysed by phosphoserine phosphatase: CQJ30_08730.
O-Phospho-L-serine <=> 3-Phosphonooxypyruvate. O-Phospho-L-serine + 2-Oxoglutarate <=> 3-Phosphonooxypyruvate + L-Glutamate (R04173, EC 2.6.1.52). Catalysed by phosphoserine aminotransferase: CQJ30_15045.
L-Cystathionine <=> L-Cysteine. L-Cystathionine + H2O <=> L-Cysteine + Ammonia + 2-Oxobutanoate (R01001, EC 4.4.1.1). Catalysed by cystathionine gamma-lyase / homocysteine desulfhydrase: CQJ30_10390.
L-Cystathionine <=> L-Homocysteine. L-Cystathionine + H2O <=> L-Homocysteine + Ammonia + Pyruvate (R01286, EC 4.4.1.13). Catalysed by cysteine-S-conjugate beta-lyase: CQJ30_16980; cysteine-S-conjugate beta-lyase: CQJ30_14765.
L-Homocysteine <=> L-Methionine. 5-Methyltetrahydrofolate + L-Homocysteine <=> Tetrahydrofolate + L-Methionine (R00946, EC 2.1.1.13). Catalysed by 5-methyltetrahydrofolate--homocysteine methyltransferase: metH (CQJ30_08715); methionine synthase / methylenetetrahydrofolate reductase (NADH): CQJ30_08710.
2-(2'-Methylthio)ethylmalic acid <=> 3-(2'-Methylthio)ethylmalic acid (R08620, EC 4.2.1.170). Catalysed by 3-isopropylmalate/(R)-2-methylmalate dehydratase large subunit: leuC.
2-Oxo-5-methylthiopentanoic acid <=> Homomethionine. 2-Oxo-5-methylthiopentanoic acid + L-Amino acid <=> Homomethionine + 2-Oxo acid (R08622, EC 2.6.1.-). Catalysed by branched-chain amino acid aminotransferase: CQJ30_14280.
D-Glycerate <=> 2-Phospho-D-glycerate. D-Glycerate + ATP <=> 2-Phospho-D-glycerate + ADP (R08572, EC 2.7.1.165). Catalysed by glycerate 2-kinase: CQJ30_17085.
2-Phospho-D-glycerate <=> Phosphoenolpyruvate. 2-Phospho-D-glycerate <=> Phosphoenolpyruvate + H2O (R00658, EC 4.2.1.11). Catalysed by enolase 1/2/3: CQJ30_15825.
2-Phospho-D-glycerate <=> 3-Phospho-D-glycerate (R01518, EC 5.4.2.12). Catalysed by 2,3-bisphosphoglycerate-independent phosphoglycerate mutase: CQJ30_15830.
Ammonia <=> Carbamoyl phosphate. ATP + Ammonia + HCO3- <=> ADP + Carbamoyl phosphate + H2O (R00150, EC 2.7.2.2). Catalysed by carbamate kinase: arcC (CQJ30_11970).
Ammonia <=> L-Glutamine. L-Glutamine + H2O <=> L-Glutamate + Ammonia (R00256, EC 3.5.1.2, 6.3.5.5). Catalysed by carbamoyl-phosphate synthase large subunit: CQJ30_02715, CQJ30_07945; carbamoyl-phosphate synthase small subunit: CQJ30_02710, CQJ30_07940; phosphoribosylformylglycinamidine synthase subunit PurQ / glutaminase: CQJ30_03545.
L-Proline <=> (S)-1-Pyrroline-5-carboxylate. L-Proline + NAD+ <=> (S)-1-Pyrroline-5-carboxylate + NADH + H+ (R01248, EC 1.5.1.2). Catalysed by pyrroline-5-carboxylate reductase: CQJ30_16530.
L-Proline <=> (S)-1-Pyrroline-5-carboxylate. L-Proline + NADP+ <=> (S)-1-Pyrroline-5-carboxylate + NADPH + H+ (R01251, EC 1.5.1.2). Catalysed by pyrroline-5-carboxylate reductase: CQJ30_16530.
L-Proline <=> (S)-1-Pyrroline-5-carboxylate. L-Proline + Quinone <=> (S)-1-Pyrroline-5-carboxylate + Hydroquinone (R01253, EC 1.5.5.2). Catalysed by proline dehydrogenase: CQJ30_17050.
ATP + Glycerol <=> ADP + sn-Glycerol 3-phosphate (R00847, EC 2.7.1.30). Catalysed by glycerol kinase: glpK (CQJ30_16935).
Links Glycerol and Glycerone. Glycerol + NAD+ <=> Glycerone + NADH + H+ (R01034, EC 1.1.1.6). Catalysed by glycerol dehydrogenase: CQJ30_07020; glycerol dehydrogenase: CQJ30_02945.
Links D-Glyceraldehyde and D-Glycerate. D-Glyceraldehyde + NAD+ + H2O <=> D-Glycerate + NADH + H+ (R01752, EC 1.2.1.3). Catalysed by aldehyde dehydrogenase (NAD+): CQJ30_06900, CQJ30_07265.
Links Triacylglycerol and 1,2-Diacyl-sn-glycerol. Triacylglycerol + H2O <=> 1,2-Diacyl-sn-glycerol + Fatty acid (R02250, EC 3.1.1.3). Catalysed by triacylglycerol lipase: CQJ30_13835.
CDP-diacylglycerol <=> Phosphatidylserine. CDP-diacylglycerol + L-Serine <=> CMP + Phosphatidylserine (R01800, EC 2.7.8.8). Catalysed by CDP-diacylglycerol---serine O-phosphatidyltransferase: pssA (CQJ30_12630).
Phosphatidylserine <=> Phosphatidylethanolamine. Phosphatidylserine <=> Phosphatidylethanolamine + CO2 (R02055, EC 4.1.1.65). Catalysed by phosphatidylserine decarboxylase: CQJ30_12625.
Phosphatidate <=> CDP-diacylglycerol. CTP + Phosphatidate <=> Diphosphate + CDP-diacylglycerol (R01799, EC 2.7.7.41). Catalysed by phosphatidate cytidylyltransferase: CQJ30_08415.
Phosphatidate <=> 1-Acyl-sn-glycerol 3-phosphate. Phosphatidate + CoA <=> 1-Acyl-sn-glycerol 3-phosphate + Acyl-CoA (R02241, EC 2.3.1.51). Catalysed by 1-acyl-sn-glycerol-3-phosphate acyltransferase: CQJ30_10335, CQJ30_11425.
1,2-Diacyl-sn-glycerol <=> Phosphatidate. ATP + 1,2-Diacyl-sn-glycerol <=> ADP + Phosphatidate (R02240, EC 2.7.1.107). Catalysed by diacylglycerol kinase (ATP): CQJ30_03620.
ADP <=> ATP. ATP + NDP <=> ADP + Nucleoside triphosphate (R00331, EC 2.7.4.6). Catalysed by nucleoside-diphosphate kinase: CQJ30_11345.
L-Ornithine <=> L-Glutamate 5-semialdehyde. L-Ornithine + 2-Oxoglutarate <=> L-Glutamate 5-semialdehyde + L-Glutamate (R00667, EC 2.6.1.13). Catalysed by ornithine--oxo-acid transaminase: CQJ30_14745.
L-Glutamate 5-semialdehyde <=> L-Glutamyl 5-phosphate. L-Glutamate 5-semialdehyde + Orthophosphate + NADP+ <=> L-Glutamyl 5-phosphate + NADPH + H+ (R03313, EC 1.2.1.41). Catalysed by glutamate-5-semialdehyde dehydrogenase: CQJ30_07005.
N-Acetyl-L-glutamate 5-semialdehyde <=> N-Acetyl-L-glutamate 5-phosphate. N-Acetyl-L-glutamate 5-semialdehyde + Orthophosphate + NADP+ <=> N-Acetyl-L-glutamate 5-phosphate + NADPH + H+ (R03443, EC 1.2.1.38). Catalysed by N-acetyl-gamma-glutamyl-phosphate reductase: CQJ30_02690.
S-Adenosylmethioninamine + Putrescine <=> Spermidine. S-Adenosylmethioninamine + Putrescine <=> 5'-Methylthioadenosine + Spermidine (R01920, EC 2.5.1.16). Catalysed by spermidine synthase: CQJ30_18405.
sn-Glycerol 3-phosphate <=> Glycerone phosphate. sn-Glycerol 3-phosphate + NAD+ <=> Glycerone phosphate + NADH + H+ (R00842, EC 1.1.1.94). Catalysed by glycerol-3-phosphate dehydrogenase (NAD(P)+): CQJ30_11395.
sn-Glycerol 3-phosphate <=> Glycerone phosphate. sn-Glycerol 3-phosphate + NADP+ <=> Glycerone phosphate + NADPH + H+ (R00844, EC 1.1.1.94). Catalysed by glycerol-3-phosphate dehydrogenase (NAD(P)+): CQJ30_11395.

The pathway described above: Biosynthesis of secondary metabolites - Caldibacillus thermoamylovorans
KEGG pathway bthv01110
